Path2Models BMID000000140918: Glutathione metabolism
Organism: Symbiobacterium thermophilum (strain T / IAM 14863)
14 reactions and 11 genes.
The model assigns no subsystems; reactions are grouped by the KEGG pathway of their KEGG reaction, so a group may be only a fragment of its pathway. Arrows are two-way because the pipeline did not curate directions.

1. S-adenosylmethioninamine:spermidine 3-aminopropyltransferase, EC 2.5.1.16, 2.5.1.22
   H(+) + 5'-S-methyl-5'-thioadenosine + spermine(4+) ⇌ spermidine(3+) + S-adenosylmethioninaminium  (intracellular)
   Genes: STH1613 or STH17

2. S-adenosylmethioninamine:putrescine 3-aminopropyltransferase, EC 2.5.1.16
   H(+) + spermidine(3+) + 5'-S-methyl-5'-thioadenosine ⇌ putrescine + S-adenosylmethioninaminium  (intracellular)
   Genes: STH1613 or STH17 or MetaCyc_GJMM_1682_MONOMER or MetaCyc_GJMM_33_MONOMER

3. S-adenosylmethioninamine:cadaverine 3-aminopropyltransferase, EC 2.5.1.16
   H(+) + 5'-S-methyl-5'-thioadenosine + aminopropylcadaverine ⇌ S-adenosylmethioninaminium + cadaverine  (intracellular)
   Genes: STH1613 or STH17

4. L-ornithine carboxy-lyase (putrescine-forming), EC 4.1.1.17
   H(+) + L-ornithinium(1+) ⇌ putrescine + CO(2)  (intracellular)
   Genes: MetaCyc_GJMM_3371_MONOMER or MetaCyc_GJMM_3380_MONOMER

5. Isocitrate:NADP+ oxidoreductase (decarboxylating), EC 1.1.1.42
   CO(2) + 2-oxoglutarate + NADPH ⇌ NADP(+) + isocitrate(3-)  (intracellular)
   Genes: STH2544

6. D-glucose-6-phosphate:NADP+ 1-oxidoreductase, EC 1.1.1.49
   H(+) + 6-O-phosphono-D-glucono-1,5-lactone + NADPH ⇌ NADP(+) + beta-D-glucose 6-phosphate(2-)  (intracellular)

7. 6-phospho-D-gluconate:NADP+ 2-oxidoreductase (decarboxylating), EC 1.1.1.-, 1.1.1.44
   CO(2) + D-ribulose 5-phosphate(2-) + NADPH ⇌ 6-phosphonatooxy-D-gluconate + NADP(+)  (intracellular)

8. (5-Glutamyl)-peptide:amino-acid 5-glutamyltransferase, EC 2.3.2.2
   H2O + R-S-Glutathione ⇌ H(+) + R-S-Cysteinylglycine + L-glutamate  (intracellular)
   Genes: STH3166

9. R04951, EC 3.4.11.1, 3.4.11.2, 3.4.11.23, 3.4.13.-
   H2O + R-S-Cysteinylglycine ⇌ S-alkyl-L-cysteine + glycine  (intracellular)
   Genes: STH1774

10. L-cysteinylglycine dipeptidase, EC 3.4.11.1, 3.4.11.2, 3.4.11.23, 3.4.13.-, 3.4.13.18, 3.4.13.3
   H2O + L-cysteinylglycine ⇌ glycine + L-cysteine zwitterion  (intracellular)
   Genes: STH1774 or MetaCyc_GJMM_1843_MONOMER

11. glutathione gamma-glutamylaminopeptidase, EC 2.3.2.2, 3.4.11.4, 3.4.19.13
   H2O + glutathione ⇌ L-cysteinylglycine + L-glutamate  (intracellular)
   Genes: STH3166

12. glutathione:L-amino-acid 5-glutamyltransferase, EC 2.3.2.2
   H(+) + an L-amino acid + glutathione ⇌ 5-L-glutamyl amino acid + L-cysteinylglycine  (intracellular)
   Genes: STH3166 or MetaCyc_GJMM_3270_MONOMER

13. (5-L-Glutamyl)-L-amino-acid 5-glutamyltransferase (cyclizing), EC 2.3.2.4
   H(+) + an L-amino acid + 5-oxo-L-prolinate ⇌ 5-L-glutamyl amino acid  (intracellular)

14. 5-oxo-L-proline amidohydrolase (ATP-hydrolysing), EC 3.5.2.9
   2 H2O + ATP + 5-oxo-L-prolinate ⇌ H(+) + ADP + L-glutamate + phosphate  (intracellular)